De Novo Triacylglycerol Biosynthesis TG(16:0/18:3(9Z,12Z,15Z)/20:3(8Z,11Z,14Z)) (SMP0074038, PW075054)

Organism: Bos taurus
Category: Metabolic

Summary:
A triglyceride (TG, triacylglycerol, TAG, or triacylglyceride) is an ester derived from glycerol and three fatty acids. Triglycerides are the main constituents of body fat in humans and other animals, as well as vegetable fat. They are also present in the blood to enable the bidirectional transference of adipose fat and blood glucose from the liver, and are a major component of human skin oils (Wikipedia). De novo biosynthesis of triglycerides is also known as the phosphatidic acid pathway, and it is mainly associated with the liver and adipose tissue. All membrane-localized enzymes are coloured dark green in the image. First, dihydroxyacetone phosphate (or glycerone phosphate) from glycolysis is used by the cytosolic enzyme glycerol-3-phosphate dehydrogenase [NAD(+)] to synthesize sn-glycerol 3-phosphate. Second, the mitochondrial outer membrane enzyme glycerol-3-phosphate acyltransferase esterifies an acyl-group to the sn-1 position of sn-glycerol 3-phosphate to form 1-acyl-sn-glycerol 3-phosphate (lysophosphatidic acid or LPA). The next three steps are localized to the endoplasmic reticulum membrane. The enzyme 1-acyl-sn-glycerol-3-phosphate acyltransferase converts LPA into phosphatidic acid (1,2-diacyl-sn-glycerol 3-phosphate) by esterifying an acyl-group to the sn-2 position of the glycerol backbone. Next, magnesium-dependent phosphatidate phosphatase catalyzes the conversion of phosphatidic acid into diacylglycerol. Last, the enzyme diacylglycerol O-acyltransferase synthesizes triacylglycerol from diacylglycerol and a fatty acyl-CoA.

Proteins:
Glycerol-3-phosphate dehydrogenase [NAD(+)], cytoplasmic (GPD1, Q5EA88); Dihydroxyacetone phosphate acyltransferase (GNPAT, A4IF87); Lipin 1 (LPIN1, E1BPE8); Diacylglycerol O-acyltransferase 1 (DGAT1, Q8MK44); 1-acyl-sn-glycerol-3-phosphate acyltransferase alpha (AGPAT1, Q95JH2)

Metabolites:
Coenzyme A; DG(16:0/18:3(9Z,12Z,15Z)/0:0); Dihomo-gamma-Linolenoyl-CoA; Dihydroxyacetone phosphate; Glycerol 3-phosphate; Hydrogen Ion; LPA(16:0/0:0); NAD; NADH; PA(16:0/18:3(9Z,12Z,15Z)); Palmityl-CoA; Phosphate; TG(16:0/18:3(9Z,12Z,15Z)/20:3(8Z,11Z,14Z)); Water; alpha-Linolenoyl-CoA

Reactions:
1. NADH + Dihydroxyacetone phosphate + Hydrogen Ion => NAD + Glycerol 3-phosphate; catalyst: Glycerol-3-phosphate dehydrogenase [NAD(+)], cytoplasmic (GPD1)
2. Palmityl-CoA + Glycerol 3-phosphate => Coenzyme A + LPA(16:0/0:0); catalyst: Dihydroxyacetone phosphate acyltransferase (GNPAT)
3. Transport: LPA(16:0/0:0) [Mitochondrial Outer Membrane] => LPA(16:0/0:0) [Endoplasmic Reticulum Membrane]
4. alpha-Linolenoyl-CoA + LPA(16:0/0:0) => Coenzyme A + PA(16:0/18:3(9Z,12Z,15Z)); catalyst: 1-acyl-sn-glycerol-3-phosphate acyltransferase alpha (AGPAT1)
5. Water + PA(16:0/18:3(9Z,12Z,15Z)) => DG(16:0/18:3(9Z,12Z,15Z)/0:0) + Phosphate; catalyst: Lipin 1 (LPIN1)
6. DG(16:0/18:3(9Z,12Z,15Z)/0:0) + Dihomo-gamma-Linolenoyl-CoA => Coenzyme A + TG(16:0/18:3(9Z,12Z,15Z)/20:3(8Z,11Z,14Z)); catalyst: Diacylglycerol O-acyltransferase 1 (DGAT1)

Linked pathways:
Glycolysis via Dihydroxyacetone phosphate